# Naphthalene degradation - Bdellovibrio sp. ZAP7
KEGG pathway bdz00626
Organism: Bdellovibrio sp. ZAP7 (Prokaryotes > Bacteria > Bdellovibrionota > Bdellovibrio)
Projected from a reference pathway through KEGG orthologs, so not all of it need apply to this organism.
Class: Metabolism > Xenobiotics biodegradation and metabolism

Reactions:
1-Hydroxymethylnaphthalene => 1-Naphthaldehyde. 1-Hydroxymethylnaphthalene + NAD+ <=> 1-Naphthaldehyde + NADH + H+ (R06917, EC 1.1.1.1). Catalysed by S-(hydroxymethyl)glutathione dehydrogenase / alcohol dehydrogenase: DOM22_19180.
(2-Naphthyl)methanol => 2-Naphthaldehyde. (2-Naphthyl)methanol + NAD+ <=> 2-Naphthaldehyde + NADH + H+ (R06927, EC 1.1.1.1). Catalysed by S-(hydroxymethyl)glutathione dehydrogenase / alcohol dehydrogenase: DOM22_19180.
